AGORA2 Bifidobacterium catenulatum DSM 16992: Urea cycle
Organism: Bifidobacterium catenulatum DSM 16992
5 reactions and 4 genes.

- Acetyl-CoA + L-glutamate => N-acetyl-L-glutamate(2-) + CoA + H+ in the cytosol. N-acetylglutamate synthase (EC 2.3.1.1), encoded by 566552.6.563_19_1.peg or 566552.6.563_19_1.peg.
- N(2)-acetyl-L-ornithine + H2O <=> Acetate + Ornithine in the cytosol. Acetylornithine deacetylase, reversible (EC 3.5.1.14, 3.5.1.16), encoded by 566552.6.565_8.peg.
- Carbamoyl phosphate + Ornithine <=> L-citrulline + H+ + phosphate in the cytosol. ornithine carbamoyltransferase (EC 2.1.3.3), encoded by 566552.6.566_21.peg.
- 2-acetamido-5-oxopentanoate + NADP+ + phosphate <=> N-acetyl-L-gamma-glutamyl phosphate(3-) + H+ + NADPH in the cytosol. N-acetyl-g-glutamyl-phosphate reductase (EC 1.2.1.38), encoded by 566552.6.564_5.peg.
- L-Glutamate 5-semialdehyde => 1-Pyrroline-5-carboxylate + H2O + H+ in the cytosol. L-Glutamate 5-Semialdehyde Dehydratase (Spontaneous), no gene assigned.